One subsystem of KBase model GCF_000725405.1, a genome-scale metabolic model of Dermacoccus nishinomiyaensis: 4 reactions and 5 genes.
The model file names no subsystems; reactions are grouped by the subsystem or pathway that their identifiers have in BiGG, VMH, KEGG or MetaCyc, so a group may be only a fragment of its pathway.

- ATP + D-Tagatose 6-phosphate <=> ADP + H+ + D-Tagatose 1,6-biphosphate in the cytosol. ATP:D-tagatose-6-phosphate 1-phosphotransferase (EC 2.7.1.11, 2.7.1.144, 2.7.1.56), encoded by HX89_RS02665.
- UDP-glucose <=> UDP-galactose in the cytosol. UDPglucose 4-epimerase (EC 5.1.3.2), encoded by HX89_RS01965 and HX89_RS10405.
- UTP + D-Galactose 1-phosphate <=> PPi + UDP-galactose in the cytosol. UTP:alpha-D-galactose-1-phosphate uridylyltransferase (EC 2.7.7.10), encoded by HX89_RS01830.
- ATP + Galactose <=> ADP + H+ + D-Galactose 1-phosphate in the cytosol. ATP:D-galactose 1-phosphotransferase (EC 2.7.1.6), encoded by HX89_RS01825.

Genes: HX89_RS02665, HX89_RS01965, HX89_RS10405, HX89_RS01830, HX89_RS01825

Subsystem: Galactose metabolism